E. coli iJR904 (bioasp/meneco-pp): ATP-driven transport
Organism: an organism or community that the file does not name
4 reactions.
The model file names no subsystems; reactions are grouped by the subsystem or pathway that their identifiers have in BiGG, VMH, KEGG or MetaCyc, so a group may be only a fragment of its pathway.

1. L-arginine transport via ABC system (ARGabc), EC 3.6.3.21
   arg-L [extraorganism] + ATP C10H12N5O13P3 [cytosol] + H2O [cytosol] => ADP C10H12N5O10P2 [cytosol] + H+ [cytosol] + arg-L [cytosol] + Phosphate [cytosol]

2. L-asparagine transport via ABC system (ASNabc)
   asn-L [extraorganism] + ATP C10H12N5O13P3 [cytosol] + H2O [cytosol] => ADP C10H12N5O10P2 [cytosol] + H+ [cytosol] + Phosphate [cytosol] + asn-L [cytosol]

3. L-lysine transport via ABC system (LYSabc), EC 3.6.3.21
   ATP C10H12N5O13P3 [cytosol] + H2O [cytosol] + lys-L [extraorganism] => ADP C10H12N5O10P2 [cytosol] + H+ [cytosol] + Phosphate [cytosol] + lys-L [cytosol]

4. L-threonine transport via ABC system (THRabc)
   ATP C10H12N5O13P3 [cytosol] + H2O [cytosol] + thr-L [extraorganism] => ADP C10H12N5O10P2 [cytosol] + thr-L [cytosol] + H+ [cytosol] + Phosphate [cytosol]